Sphingolipid metabolism in Gardnerella vaginalis 1500E
Subsystem of 698957.3 (emmamglass/bacterialvaginosis_interactions), a genome-scale metabolic model of Gardnerella vaginalis 1500E. It holds 4 reactions and 4 genes.
The model file names no subsystems; reactions are grouped by the subsystem or pathway that their identifiers have in BiGG, VMH, KEGG or MetaCyc, so a group may be only a fragment of its pathway.
Identifiers like bbf:BBB_0459 are KEGG genes, often of other species, which seem to stand in for this genome's matching genes.

1. R06099 (rxn15402_c), EC 3.2.1.23
   LacCer + H2O ⇌ alpha-D-Galactose + Glucocerebroside  (cytosol)
   Genes: bbf:BBB_0459 or nao:Y958_30200

2. Sulfatide sulfohydrolase (rxn06798_c), EC 3.1.6.1, 3.1.6.8
   Sulfatide + H2O ⇌ Cerebroside + Sulfate + H+  (cytosol)
   Genes: vir:X953_15095

3. Acylneuraminyl hydrolase (rxn15443_c), EC 3.2.1.18
   5-acetamido-3,5-dideoxy-D-glycero-beta-D-galacto-non-2-ulopyranosonate + Cerebroside ⇌ GM4 + H2O  (cytosol)
   Genes: gvh:HMPREF9231_0063

4. 3-oxosphinganine synthetase (rxn27106_c), EC 2.3.1.50
   L-Serine + H+ + Palmitoyl-CoA ⇌ CoA + CO2 + 3-Dehydrosphinganine  (cytosol)

Genes: bbf:BBB_0459, nao:Y958_30200, vir:X953_15095, gvh:HMPREF9231_0063